Tyrosine metabolism in Escherichia coli HM605
Subsystem of AGORA2 Escherichia coli HM605, a genome-scale metabolic model of Escherichia coli HM605, version 2.01. It holds 8 reactions and 22 genes.

1. 3, 4-Dihydroxyphenylethyleneglycol:NAD+ Oxidoreductase (34DHOXPEGOX), EC 1.1.1.1
   3,4-Dihydroxymandelaldehyde + H+ + NADH <=> 3,4-Dihydroxyphenylethyleneglycol + NAD+  (cytosol)
   Genes: ECHM_RS00535 or ECHM_RS11920 or ECHM_RS07860 or ECHM_RS10410 or WP_000135342.1 or ECHM_RS23450 or WP_000645197.1 or ECHM_RS29510 or WP_000234743.1 or ECHM_RS04995 or WP_000737376.1 or ECHM_RS03475 or WP_001058819.1

2. Arogenate dehydrogenase (NAD+) (L_AROND), EC 1.3.1.43
   L-Arogenate + NAD+ <=> CO2 + NADH + L-tyrosine  (cytosol)
   Genes: 752789.3.3516_10_23.peg

3. 2-iminoacetate synthase (2IMZS)
   S-Adenosyl-L-methionine + NADPH + L-tyrosine <=> 5-Deoxyadenosine + H+ + Iminoglycine + L-methionine + NADP+ + p-Cresol  (cytosol)
   Genes: 752789.3.1938.peg

4. Tyrosine Transaminase (TYRTA), EC 2.6.1.1, 2.6.1.5, 2.6.1.57, 2.6.1.9
   2-Oxoglutarate + L-tyrosine <=> 3-(4-hydroxyphenyl)pyruvate + L-glutamate  (cytosol)
   Genes: 752789.3.1417_21.peg or 752789.3.1859_16.peg or 752789.3.406_16_21.peg or 752789.3.406_16_21.peg or 752789.3.4178_20.peg

5. 4-Hydroxyphenylpyruvate:oxygen oxidoreductase (decarboxylating) (34HPPORdc)
   2 3-(4-hydroxyphenyl)pyruvate + O2 => 2 4-hydroxyphenylacetate + 2 CO2  (cytosol)
   Genes: WP_000815373.1

6. 3-Maleylpyruvate cis-trans-isomerase (MPTI)
   Maleylpyruvate <=> 3-Fumarylpyruvate  (cytosol)
   Genes: WP_000861334.1

7. prephenate dehydrogenase (PPND), EC 1.3.1.12
   NAD+ + Prephenate => 3-(4-hydroxyphenyl)pyruvate + CO2 + NADH  (cytosol)
   Genes: 752789.3.3516_10_23.peg

8. PrephenateNADP+ oxidoreductase(decarboxylating) (PPND2), EC 1.3.1.13
   NADP+ + Prephenate => 3-(4-hydroxyphenyl)pyruvate + CO2 + NADPH  (cytosol)
   Genes: ECHM_RS17510

Genes: 752789.3.1938.peg, ECHM_RS00535, ECHM_RS11920, ECHM_RS07860, ECHM_RS10410, WP_000135342.1, ECHM_RS23450, WP_000645197.1, ECHM_RS29510, WP_000234743.1, ECHM_RS04995, WP_000737376.1, ECHM_RS03475, WP_001058819.1, WP_000815373.1, 752789.3.3516_10_23.peg, WP_000861334.1, ECHM_RS17510, 752789.3.1417_21.peg, 752789.3.1859_16.peg, 752789.3.406_16_21.peg, 752789.3.4178_20.peg